Sulfur metabolism in Saccharomyces cerevisiae S288C
Subsystem of Model Exported from COBRA Toolbox (hongzhonglu/yeast_GEM_multi_omics_analysis), a genome-scale metabolic model of Saccharomyces cerevisiae S288C. It holds 12 reactions and 11 genes.

1. thiosulfate:cyanide sulfurtranserase (r_4326)
   hydrogen cyanide + thiosulfate ⇌ 2 H+ + sulphite + thiocyanate  (cytoplasm)
   Genes: TUM1 [YOR251C] or RDL1 [YOR285W] or RDL2 [YOR286W]
   Note: added after new annotation (PR #142) | MetaNetX ID curated (PR #220) | model.S(606,3687) curated (PR #222)

2. hypotaurine:NAD+ oxidoreductase (r_4354)
   H2O + NAD + hypotaurine → H+ + NADH + taurine  (cytoplasm)

3. FMNH2-dependent alkanesulfonate monooxygenase (r_4432)
   FMNH2 + oxygen + 2-hydroxyethane-1-sulfonate → FMN + glycolaldehyde + 2 H+ + H2O + sulphite  (cytoplasm)

4. sulfite reductase (NADPH2) (r_1027)
   4 H+ + 3 NADPH + sulphite → 3 H2O + hydrogen sulfide + 3 NADP(+)  (cytoplasm)
   Genes: MET10 [YFR030W] and MET5 [YJR137C]
   Note: model.S(601,786) curated (PR #222)

5. Hydrogen sulfide oxidation (r_4481)
   hydrogen sulfide + 2 oxygen → H+ + sulphate  (cytoplasm)
   Note: added after the Biolog update (PR #149); general sulfur metabolism_S Source

6. sulfate adenylyltransferase (ADP) (r_1026)
   ADP + H+ + sulphate → 5'-adenylyl sulfate + phosphate  (cytoplasm)
   Genes: APA1 [YCL050C]

7. adenylyl-sulfate kinase (r_0154)
   5'-adenylyl sulfate + ATP → 3'-phospho-5'-adenylyl sulfate + ADP + H+  (cytoplasm)
   Genes: MET14 [YKL001C]

8. phosphoadenylyl-sulfate reductase (thioredoxin) (r_0883)
   3'-phospho-5'-adenylyl sulfate + TRX1 → adenosine 3',5'-bismonophosphate + H+ + sulphite + TRX1 disulphide  (cytoplasm)
   Genes: (TRX2 [YGR209C] and MET16 [YPR167C]) or (TRX1 [YLR043C] and MET16 [YPR167C])
   Note: model.S(601,680) curated (PR #222)

9. 3',5'-bisphosphate nucleotidase (r_0032)
   adenosine 3',5'-bismonophosphate + H2O → AMP + phosphate  (cytoplasm)
   Genes: MET22 [YOL064C]

10. 3-mercaptopyruvate sulfurtransferase (r_4703)
   TRX1 + 3-mercaptopyruvate ⇌ hydrogen sulfide + pyruvate + TRX1 disulphide  (cytoplasm)
   Genes: TUM1 [YOR251C]
   Note: Sulfur volatiles curation (PR #296)

11. trithionate thiosulfohydrolase (r_4707)
   H2O + trithionate ⇌ sulphate + thiosulfate  (cytoplasm)
   Note: Sulfur volatiles curation (PR #296)

12. L-cysteine:2-oxoglutarate aminotransferase (r_4702)
   2-oxoglutarate + L-cysteine ⇌ L-glutamate + 3-mercaptopyruvate  (cytoplasm)
   Note: Sulfur volatiles curation (PR #296)